Biosynthesis of cofactors - Bifidobacterium bifidum S17
KEGG pathway bbi01240
Organism: Bifidobacterium bifidum S17 (Prokaryotes > Bacteria > Actinomycetota > Bifidobacterium)
Genes are placed on KEGG's reference pathway by orthology. The organism may not use every step.
Class: Pathway map

De novo pyrimidine biosynthesis, glutamine (+ PRPP) => UMP (module M00051, complete in this genome)
1. L-Glutamine => Carbamoyl phosphate. 2 ATP + L-Glutamine + HCO3- + H2O <=> 2 ADP + Orthophosphate + L-Glutamate + Carbamoyl phosphate (R00575, EC 6.3.5.5). Catalysed by carbamoyl-phosphate synthase large subunit: carB (BBIF_1244); carbamoyl-phosphate synthase small subunit: carA (BBIF_1245).
2. Carbamoyl phosphate => N-Carbamoyl-L-aspartate. Carbamoyl phosphate + L-Aspartate <=> Orthophosphate + N-Carbamoyl-L-aspartate (R01397, EC 2.1.3.2). Catalysed by aspartate carbamoyltransferase catalytic subunit: pyrB (BBIF_0893); aspartate carbamoyltransferase regulatory subunit: pyrI (BBIF_0894).
3. N-Carbamoyl-L-aspartate => (S)-Dihydroorotate. (S)-Dihydroorotate + H2O <=> N-Carbamoyl-L-aspartate (R01993, EC 3.5.2.3). Catalysed by dihydroorotase: pyrC (BBIF_0895).
4. (S)-Dihydroorotate => Orotate. (S)-Dihydroorotate + Quinone <=> Orotate + Hydroquinone (R01868, EC 1.3.5.2). Catalysed by dihydroorotate dehydrogenase: pyrD2 (BBIF_0429). Alternatively: (S)-Dihydroorotate + NAD+ <=> Orotate + H+ + NADH (R01869, EC 1.3.1.14). Catalysed by dihydroorotate dehydrogenase electron transfer subunit: pyrK (BBIF_0897); dihydroorotate dehydrogenase (NAD+) catalytic subunit: BBIF_0238, pyrD1 (BBIF_0898).
5. Orotate + 5-Phospho-alpha-D-ribose 1-diphosphate => Orotidine 5'-phosphate. Orotidine 5'-phosphate + Diphosphate <=> Orotate + 5-Phospho-alpha-D-ribose 1-diphosphate (R01870, EC 2.4.2.10). Catalysed by orotate phosphoribosyltransferase: pyrE (BBIF_0899).
6. Orotidine 5'-phosphate => UMP. Orotidine 5'-phosphate <=> UMP + CO2 (R00965, EC 4.1.1.23). Catalysed by orotidine-5'-phosphate decarboxylase: pyrF1 (BBIF_0896), pyrF (BBIF_1243).

NAD biosynthesis, aspartate => quinolinate => NAD (module M00115, complete in this genome)
1. L-Aspartate => Iminoaspartate. L-Aspartate + Oxygen <=> Iminoaspartate + Hydrogen peroxide (R00481, EC 1.4.3.16). Catalysed by L-aspartate oxidase: nadB (BBIF_0624).
2. Iminoaspartate => Quinolinate. Quinolinate + 2 H2O + Orthophosphate <=> Iminoaspartate + Glycerone phosphate (R04292, EC 2.5.1.72). Catalysed by quinolinate synthase: nadA (BBIF_0623).
3. Quinolinate => Nicotinate D-ribonucleotide. Nicotinate D-ribonucleotide + Diphosphate + CO2 <=> Quinolinate + 5-Phospho-alpha-D-ribose 1-diphosphate (R03348, EC 2.4.2.19). Catalysed by nicotinate-nucleotide pyrophosphorylase (carboxylating): nadC (BBIF_0625).
4. Nicotinate D-ribonucleotide => Deamino-NAD+. ATP + Nicotinate D-ribonucleotide <=> Diphosphate + Deamino-NAD+ (R03005, EC 2.7.7.18). Catalysed by nicotinate-nucleotide adenylyltransferase: nadD (BBIF_1066).
5. Deamino-NAD+ => NAD+. ATP + Deamino-NAD+ + L-Glutamine + H2O <=> AMP + Diphosphate + NAD+ + L-Glutamate (R00257, EC 6.3.5.1). Catalysed by NAD+ synthase (glutamine-hydrolysing): nadE (BBIF_1186).

Tetrahydrofolate biosynthesis, GTP => THF (module M00126, partly present)
1. GTP => Formamidopyrimidine nucleoside triphosphate. GTP + H2O <=> Formamidopyrimidine nucleoside triphosphate (R00428, EC 3.5.4.16). Catalysed by GTP cyclohydrolase IA: folE (BBIF_1387).
2. Formamidopyrimidine nucleoside triphosphate => 2,5-Diaminopyrimidine nucleoside triphosphate. Formamidopyrimidine nucleoside triphosphate + H2O <=> 2,5-Diaminopyrimidine nucleoside triphosphate + Formate (R05046, EC 3.5.4.16). Catalysed by GTP cyclohydrolase IA: folE.
3. 2,5-Diaminopyrimidine nucleoside triphosphate <=> 2,5-Diamino-6-(5'-triphosphoryl-3',4'-trihydroxy-2'-oxopentyl)-amino-4-oxopyrimidine (R05048, EC 3.5.4.16). Catalysed by GTP cyclohydrolase IA: folE.
4. 2,5-Diamino-6-(5'-triphosphoryl-3',4'-trihydroxy-2'-oxopentyl)-amino-4-oxopyrimidine => 7,8-Dihydroneopterin 3'-triphosphate. 7,8-Dihydroneopterin 3'-triphosphate + H2O <=> 2,5-Diamino-6-(5'-triphosphoryl-3',4'-trihydroxy-2'-oxopentyl)-amino-4-oxopyrimidine (R04639, EC 3.5.4.16). Catalysed by GTP cyclohydrolase IA: folE.
5. 7,8-Dihydroneopterin 3'-triphosphate => Dihydroneopterin phosphate. Reaction R04638. No gene is listed for this step.
6. Dihydroneopterin phosphate => 7,8-Dihydroneopterin. Reaction R04621. No gene is listed for this step.
Alternative to steps 5-6: 7,8-Dihydroneopterin 3'-triphosphate => 7,8-Dihydroneopterin. 7,8-Dihydroneopterin 3'-triphosphate + 3 H2O <=> 7,8-Dihydroneopterin + 3 Orthophosphate (R04620, EC 3.1.3.1). Catalysed by alkaline phosphatase: BBIF_1740.
7. 7,8-Dihydroneopterin => 6-(Hydroxymethyl)-7,8-dihydropterin. 7,8-Dihydroneopterin <=> Glycolaldehyde + 6-(Hydroxymethyl)-7,8-dihydropterin (R03504, EC 4.1.2.25). Catalysed by dihydroneopterin aldolase / 2-amino-4-hydroxy-6-hydroxymethyldihydropteridine diphosphokinase: folK (BBIF_1385).
8. 6-(Hydroxymethyl)-7,8-dihydropterin => 6-Hydroxymethyl-7,8-dihydropterin diphosphate. ATP + 6-(Hydroxymethyl)-7,8-dihydropterin <=> AMP + 6-Hydroxymethyl-7,8-dihydropterin diphosphate (R03503, EC 2.7.6.3). Catalysed by dihydroneopterin aldolase / 2-amino-4-hydroxy-6-hydroxymethyldihydropteridine diphosphokinase: folK.
9. From the product of step 7: 6-(Hydroxymethyl)-7,8-dihydropterin => Dihydropteroate. 6-(Hydroxymethyl)-7,8-dihydropterin + 4-Aminobenzoate <=> Dihydropteroate + H2O (R03066, EC 2.5.1.15). Catalysed by dihydropteroate synthase: folP (BBIF_1386).
10. From the product of step 8: 6-Hydroxymethyl-7,8-dihydropterin diphosphate => Dihydropteroate. 6-Hydroxymethyl-7,8-dihydropterin diphosphate + 4-Aminobenzoate <=> Diphosphate + Dihydropteroate (R03067, EC 2.5.1.15). Catalysed by dihydropteroate synthase: folP.
11. Dihydropteroate => Dihydrofolate. ATP + Dihydropteroate + L-Glutamate <=> ADP + Orthophosphate + Dihydrofolate (R02237, EC 6.3.2.12, 6.3.2.17). Catalysed by dihydrofolate synthase / folylpolyglutamate synthase: folC (BBIF_0599).
12. Dihydrofolate <=> Tetrahydrofolate. Tetrahydrofolate + NAD+ <=> Dihydrofolate + NADH + H+ (R00936, EC 1.5.1.3). Catalysed by dihydrofolate reductase: dfrA (BBIF_1422). Alternatively: Tetrahydrofolate + NADP+ <=> Dihydrofolate + NADPH + H+ (R00939, EC 1.5.1.3). Catalysed by dihydrofolate reductase: dfrA.

Adenine ribonucleotide biosynthesis, IMP => ADP,ATP (module M00049, partly present)
1. IMP => N6-(1,2-Dicarboxyethyl)-AMP. GTP + IMP + L-Aspartate <=> GDP + Orthophosphate + N6-(1,2-Dicarboxyethyl)-AMP (R01135, EC 6.3.4.4). Catalysed by adenylosuccinate synthase: purA (BBIF_0178).
2. N6-(1,2-Dicarboxyethyl)-AMP => AMP. N6-(1,2-Dicarboxyethyl)-AMP <=> Fumarate + AMP (R01083, EC 4.3.2.2). Catalysed by adenylosuccinate lyase: purB (BBIF_0661).
3. AMP => ADP. ATP + AMP <=> 2 ADP (R00127, EC 2.7.4.3). Catalysed by adenylate kinase: adk (BBIF_1483).
4. ADP => ATP. Reaction R00331. No gene is listed for this step.

Pyrimidine ribonucleotide biosynthesis, UMP => UDP/UTP,CDP/CTP (module M00052, partly present)
1. UMP <=> UDP. ATP + UMP <=> ADP + UDP (R00158, EC 2.7.4.22). Catalysed by uridylate kinase: pyrH (BBIF_1010).
2. UDP <=> UTP. Reaction R00156. No gene is listed for this step.
3. UTP => CTP. ATP + UTP + Ammonia <=> ADP + Orthophosphate + CTP (R00571, EC 6.3.4.2). Catalysed by CTP synthase: pyrG (BBIF_0842). Alternatively: ATP + UTP + L-Glutamine + H2O <=> ADP + Orthophosphate + CTP + L-Glutamate (R00573, EC 6.3.4.2). Catalysed by CTP synthase: pyrG.
4. CTP <=> CDP. Reaction R00570. No gene is listed for this step.

C1-unit interconversion, prokaryotes (module M00140, partly present)
1. Tetrahydrofolate => 5,10-Methylenetetrahydrofolate. Reaction R00945. No gene is listed for this step.
2. 5,10-Methylenetetrahydrofolate <=> 5,10-Methenyltetrahydrofolate. 5,10-Methylenetetrahydrofolate + NADP+ <=> 5,10-Methenyltetrahydrofolate + NADPH (R01220, EC 1.5.1.5). Catalysed by methylenetetrahydrofolate dehydrogenase (NADP+) / methenyltetrahydrofolate cyclohydrolase: folD (BBIF_0772).
3. 5,10-Methenyltetrahydrofolate <=> 10-Formyltetrahydrofolate. 5,10-Methenyltetrahydrofolate + H2O <=> 10-Formyltetrahydrofolate + H+ (R01655, EC 3.5.4.9). Catalysed by methylenetetrahydrofolate dehydrogenase (NADP+) / methenyltetrahydrofolate cyclohydrolase: folD.
4. 10-Formyltetrahydrofolate => Tetrahydrofolate. Tetrahydrofolate + Formate + ATP <=> ADP + Orthophosphate + 10-Formyltetrahydrofolate (R00943, EC 6.3.4.3). Catalysed by formate--tetrahydrofolate ligase: fhs (BBIF_0218).

Coenzyme A biosynthesis, pantothenate => CoA (module M00120, partly present)
1. Pantothenate => D-4'-Phosphopantothenate. ATP + Pantothenate <=> ADP + D-4'-Phosphopantothenate (R03018, EC 2.7.1.33). Catalysed by type III pantothenate kinase: coaX (BBIF_1310).
2. D-4'-Phosphopantothenate => (R)-4'-Phosphopantothenoyl-L-cysteine. Reaction R04230 or R04231. No gene is listed for this step.
3. (R)-4'-Phosphopantothenoyl-L-cysteine => Pantetheine 4'-phosphate. Reaction R03269. No gene is listed for this step.
4. Pantetheine 4'-phosphate => Dephospho-CoA. ATP + Pantetheine 4'-phosphate <=> Diphosphate + Dephospho-CoA (R03035, EC 2.7.7.3). Catalysed by pantetheine-phosphate adenylyltransferase: coaD (BBIF_0351).
5. Dephospho-CoA => CoA. ATP + Dephospho-CoA <=> ADP + CoA (R00130, EC 2.7.1.24). Catalysed by dephospho-CoA kinase: coaE (BBIF_0774).

Further reactions
L-Glutamate => L-Glutamyl-tRNA(Glu). tRNA(Glu) + L-Glutamate + ATP <=> L-Glutamyl-tRNA(Glu) + Diphosphate + AMP (R05578, EC 6.1.1.17). Catalysed by glutamyl-tRNA synthetase: gltX1 (BBIF_0228).
3-Ketoglutaryl-[acp] methyl ester => 3-Hydroxyglutaryl-[acp] methyl ester. 3-Ketoglutaryl-[acp] methyl ester + NADPH + H+ <=> 3-Hydroxyglutaryl-[acp] methyl ester + NADP+ (R10116, EC 1.1.1.100). Catalysed by 3-oxoacyl-[acyl-carrier protein] reductase: BBIF_0254.
3-Ketopimeloyl-[acp] methyl ester => 3-Hydroxypimeloyl-[acp] methyl ester. 3-Ketopimeloyl-[acp] methyl ester + NADPH + H+ <=> 3-Hydroxypimeloyl-[acp] methyl ester + NADP+ (R10120, EC 1.1.1.100). Catalysed by 3-oxoacyl-[acyl-carrier protein] reductase: BBIF_0254.
Riboflavin => FMN. ATP + Riboflavin <=> ADP + FMN (R00549, EC 2.7.1.26). Catalysed by riboflavin kinase / FMN adenylyltransferase: ribF (BBIF_1466).
FMN => FAD. ATP + FMN <=> Diphosphate + FAD (R00161, EC 2.7.7.2). Catalysed by riboflavin kinase / FMN adenylyltransferase: ribF.
1-Deoxy-D-xylulose 5-phosphate + Iminoglycine + Thiocarboxy-[sulfur-carrier protein] => 2-[(2R,5Z)-2-Carboxy-4-methylthiazol-5(2H)-ylidene]ethyl phosphate. 1-Deoxy-D-xylulose 5-phosphate + Iminoglycine + Thiocarboxy-[sulfur-carrier protein] <=> 2-[(2R,5Z)-2-Carboxy-4-methylthiazol-5(2H)-ylidene]ethyl phosphate + Sulfur-carrier protein + 2 H2O (R10247, EC 2.8.1.10). Catalysed by thiazole synthase: thiG (BBIF_1713).
Aminoimidazole ribotide => 4-Amino-2-methyl-5-(phosphooxymethyl)pyrimidine. Aminoimidazole ribotide + S-Adenosyl-L-methionine <=> 4-Amino-2-methyl-5-(phosphooxymethyl)pyrimidine + 5'-Deoxyadenosine + L-Methionine + Formate + CO (R03472, EC 4.1.99.17). Catalysed by phosphomethylpyrimidine synthase: thiE (BBIF_0505).
4-Amino-2-methyl-5-(phosphooxymethyl)pyrimidine => 4-Amino-5-hydroxymethyl-2-methylpyrimidine diphosphate. ATP + 4-Amino-2-methyl-5-(phosphooxymethyl)pyrimidine <=> ADP + 4-Amino-5-hydroxymethyl-2-methylpyrimidine diphosphate (R04509, EC 2.7.4.7). Catalysed by hydroxymethylpyrimidine/phosphomethylpyrimidine kinase: thiD (BBIF_0502).
1,4-Dihydroxy-2-naphthoate + all-trans-Polyprenyl diphosphate => Demethylmenaquinol. all-trans-Polyprenyl diphosphate + 1,4-Dihydroxy-2-naphthoate <=> Demethylmenaquinol + Diphosphate + CO2 (R10757, EC 2.5.1.74). Catalysed by 1,4-dihydroxy-2-naphthoate polyprenyltransferase: menA (BBIF_1434).
D-Glucose 1-phosphate => UDP-glucose. UTP + D-Glucose 1-phosphate <=> Diphosphate + UDP-glucose (R00289, EC 2.7.7.9). Catalysed by UTP--glucose-1-phosphate uridylyltransferase: ugpA (BBIF_0924).
2-Oxo-3-hydroxy-4-phosphobutanoate <=> O-Phospho-4-hydroxy-L-threonine. O-Phospho-4-hydroxy-L-threonine + 2-Oxoglutarate <=> 2-Oxo-3-hydroxy-4-phosphobutanoate + L-Glutamate (R05085, EC 2.6.1.52). Catalysed by phosphoserine aminotransferase: serC (BBIF_1428).
Thiamin monophosphate => Thiamine. Thiamin monophosphate + H2O <=> Thiamine + Orthophosphate (R02135, EC 3.1.3.1). Catalysed by alkaline phosphatase: BBIF_1740.
Thiamine => Thiamin diphosphate. ATP + Thiamine <=> AMP + Thiamin diphosphate (R00619, EC 2.7.6.2). Catalysed by thiamine pyrophosphokinase: BBIF_0613.
L-Valine <=> 3-Methyl-2-oxobutanoic acid. L-Valine + 2-Oxoglutarate <=> 3-Methyl-2-oxobutanoic acid + L-Glutamate (R01214, EC 2.6.1.42). Catalysed by branched-chain amino acid aminotransferase: ilvE2 (BBIF_0863).
3-Aminopropanal => beta-Alanine. 3-Aminopropanal + NAD+ + H2O <=> beta-Alanine + NADH + H+ (R00904, EC 1.2.1.3). Catalysed by aldehyde dehydrogenase (NAD+): aldH (BBIF_1321).
L-Glutamate => gamma-L-Glutamyl-L-cysteine. ATP + L-Glutamate + L-Cysteine <=> ADP + Orthophosphate + gamma-L-Glutamyl-L-cysteine (R00894, EC 6.3.2.2). Catalysed by glutamate---cysteine ligase: gshA (BBIF_0482).
D-Ribose 5-phosphate + D-Glyceraldehyde 3-phosphate + L-Glutamine => Pyridoxal phosphate. D-Ribose 5-phosphate + D-Glyceraldehyde 3-phosphate + L-Glutamine <=> Pyridoxal phosphate + L-Glutamate + 3 H2O + Orthophosphate (R10089, EC 4.3.3.6). Catalysed by pyridoxal 5'-phosphate synthase pdxS subunit: pdxS (BBIF_0383); pyridoxal 5'-phosphate synthase pdxT subunit: pdxT (BBIF_0384).
Chorismate => 4-Amino-4-deoxychorismate. Chorismate + L-Glutamine <=> 4-Amino-4-deoxychorismate + L-Glutamate (R01716, EC 2.6.1.85). Catalysed by para-aminobenzoate synthetase component II: pabA (BBIF_0134); para-aminobenzoate synthetase component I: pabB (BBIF_0740).
Phylloquinone => Phylloquinol. Phylloquinone + NADH + H+ <=> Phylloquinol + NAD+ (R03816, EC 1.6.5.2). Catalysed by NAD(P)H dehydrogenase (quinone): BBIF_1053.
GTP => 7,8-Dihydroneopterin 3'-triphosphate. GTP + H2O <=> 7,8-Dihydroneopterin 3'-triphosphate + Formate (R00424, EC 3.5.4.16). Catalysed by GTP cyclohydrolase IA: folE.
Menaquinone => Menaquinol. Menaquinone + H+ + NADH <=> Menaquinol + NAD+ (R02964, EC 1.6.5.2). Catalysed by NAD(P)H dehydrogenase (quinone): BBIF_1053.
NAD+ => NADP+. ATP + NAD+ <=> ADP + NADP+ (R00104, EC 2.7.1.23). Catalysed by NAD+ kinase: BBIF_1076.
Dihydrofolate <=> Folate. Dihydrofolate + NAD+ <=> Folate + NADH + H+ (R02235, EC 1.5.1.3). Catalysed by dihydrofolate reductase: dfrA.
Folate => Tetrahydrofolate. Tetrahydrofolate + 2 NAD+ <=> Folate + 2 NADH + 2 H+ (R00937, EC 1.5.1.3). Catalysed by dihydrofolate reductase: dfrA.
Tetrahydrofolate <=> THF-L-glutamate. ATP + Tetrahydrofolate + L-Glutamate <=> ADP + Orthophosphate + THF-L-glutamate (R00942, EC 6.3.2.17). Catalysed by dihydrofolate synthase / folylpolyglutamate synthase: folC.
Folate => Tetrahydrofolate. Tetrahydrofolate + 2 NADP+ <=> Folate + 2 NADPH + 2 H+ (R00940, EC 1.5.1.3). Catalysed by dihydrofolate reductase: dfrA.
Dihydrofolate <=> Folate. Dihydrofolate + NADP+ <=> Folate + NADPH + H+ (R02236, EC 1.5.1.3). Catalysed by dihydrofolate reductase: dfrA.
4-Amino-5-hydroxymethyl-2-methylpyrimidine => 4-Amino-2-methyl-5-(phosphooxymethyl)pyrimidine. ATP + 4-Amino-5-hydroxymethyl-2-methylpyrimidine <=> ADP + 4-Amino-2-methyl-5-(phosphooxymethyl)pyrimidine (R03471, EC 2.7.1.49). Catalysed by hydroxymethylpyrimidine/phosphomethylpyrimidine kinase: thiD.
5-(2-Hydroxyethyl)-4-methylthiazole => 4-Methyl-5-(2-phosphooxyethyl)thiazole. ATP + 5-(2-Hydroxyethyl)-4-methylthiazole <=> ADP + 4-Methyl-5-(2-phosphooxyethyl)thiazole (R04448, EC 2.7.1.50). Catalysed by hydroxyethylthiazole kinase: thiM (BBIF_0506).
Enzyme N6-(dihydrolipoyl)lysine <=> Enzyme N6-(lipoyl)lysine. Enzyme N6-(dihydrolipoyl)lysine + NAD+ <=> Enzyme N6-(lipoyl)lysine + NADH + H+ (R07618, EC 1.8.1.4). Catalysed by dihydrolipoyl dehydrogenase: pdhD (BBIF_0721).
Pyridoxal <=> Pyridoxal phosphate. ATP + Pyridoxal <=> ADP + Pyridoxal phosphate (R00174, EC 2.7.1.35). Catalysed by pyridoxine kinase: pdxK (BBIF_1166).
L-Methionine => S-Adenosyl-L-methionine. Orthophosphate + Diphosphate + S-Adenosyl-L-methionine <=> ATP + L-Methionine + H2O (R00177, EC 2.5.1.6). Catalysed by S-adenosylmethionine synthetase: metK (BBIF_0648).
Nicotinamide => Nicotinate. Nicotinamide + H2O <=> Nicotinate + Ammonia (R01268, EC 3.5.1.19). Catalysed by nicotinamidase/pyrazinamidase: pncA (BBIF_0816).
Nicotinate => Nicotinate D-ribonucleotide. Nicotinate D-ribonucleotide + Diphosphate + ADP + Orthophosphate <=> Nicotinate + 5-Phospho-alpha-D-ribose 1-diphosphate + ATP + H2O + H+ (R01724, EC 6.3.4.21). Catalysed by nicotinate phosphoribosyltransferase: pncB (BBIF_0359).
Pyridoxine <=> Pyridoxine phosphate. ATP + Pyridoxine <=> ADP + Pyridoxine phosphate (R01909, EC 2.7.1.35). Catalysed by pyridoxine kinase: pdxK.
L-Cysteine => [Enzyme]-S-sulfanylcysteine. [Enzyme]-cysteine + L-Cysteine <=> [Enzyme]-S-sulfanylcysteine + L-Alanine (R07460, EC 2.8.1.7). Catalysed by cysteine desulfurase: iscS (BBIF_0626).
Octanoic acid => [Lipoyl-carrier protein E2]-N6-octanoyl-L-lysine. ATP + Octanoic acid + Lipoyl-carrier protein E2 <=> [Lipoyl-carrier protein E2]-N6-octanoyl-L-lysine + AMP + Diphosphate (R12429, EC 6.3.1.20). Catalysed by lipoate---protein ligase: lplA (BBIF_0425).
7,8-Dihydrobiopterin => Tetrahydrobiopterin. Tetrahydrobiopterin + NADP+ <=> 7,8-Dihydrobiopterin + NADPH + H+ (R11765, EC 1.5.1.3). Catalysed by dihydrofolate reductase: dfrA.
THF-polyglutamate <=> THF-polyglutamate. ATP + THF-polyglutamate(n) + L-Glutamate <=> ADP + Orthophosphate + THF-polyglutamate(n+1) (R04241, EC 6.3.2.17). Catalysed by dihydrofolate synthase / folylpolyglutamate synthase: folC.

Modules complete in this genome
De novo pyrimidine biosynthesis, glutamine (+ PRPP) => UMP (M00051)
NAD biosynthesis, aspartate => quinolinate => NAD (M00115)
Pyridoxal phosphate biosynthesis, R5P + glyceraldehyde-3P + glutamine => pyridoxal-P (M00916)
